Flagellar assembly - Microbacterium sp. 1.5R
KEGG pathway micr02040
Organism: Microbacterium sp. 1.5R (Prokaryotes > Bacteria > Actinomycetota > Microbacterium)
Projected from a reference pathway through KEGG orthologs, so not all of it need apply to this organism.
Class: Cellular Processes > Cell motility

Genes
  BMW26_09360: flagellar hook-basal body complex protein FliE [K02408]
  BMW26_09355: flagellar M-ring protein FliF [K02409]
  BMW26_09350: flagellar motor switch protein FliG [K02410]
  BMW26_09345: hypothetical protein [K02411]
  BMW26_09340: EscN/YscN/HrcN family type III secretion system ATPase [K02412; EC 7.4.2.8]
  BMW26_09335: hypothetical protein [K02413]
  BMW26_09295: hypothetical protein [K02416]
  BMW26_09290: hypothetical protein [K02417]
  BMW26_09285: hypothetical protein [K02418]
  BMW26_09280: flagellar biosynthetic protein FliP [K02419]
  fliQ (BMW26_09275): flagellar export apparatus protein FliQ [K02420]
  BMW26_09270: flagellar biosynthetic protein FliR [K02421]
  flhA (BMW26_09260): EscV/YscV/HrcV family type III secretion system export apparatus protein [K02400]
  BMW26_09265: type III secretion protein [K02401]
  BMW26_09370: flagellar basal-body rod protein FlgB [K02387]
  BMW26_09365: flagellar basal body rod protein FlgC [K02388]
  BMW26_09320: flagellar hook capping protein [K02389]
  BMW26_09315: flagellar hook protein [K02390]
  BMW26_09245: flagellar hook-associated protein FlgK [K02396]
  BMW26_09240: flagellar hook-associated protein 3 [K02397]
  BMW26_09390: flagellin [K02406]
  BMW26_09385: hypothetical protein [K02407]
  BMW26_09380: flagellar export chaperone FliS [K02422]
  BMW26_09305: motility protein A [K02556]
  BMW26_09300: hypothetical protein [K02557]
  BMW26_12825: polar amino acid ABC transporter substrate-binding protein [K02424]
  BMW26_09065: RNA polymerase sigma factor [K03086]
  BMW26_09225: hypothetical protein [K02405]
  BMW26_09395: hypothetical protein [K02405]
